LPL_RA10 (Devlin-Moyer/macaw): partial TCA cycle (obligate autotrophs)
Organism: Lactiplantibacillus plantarum WCFS1
3 reactions and 3 genes.

1. fumarase;fumarase B;fumarate hydratase;fumarase C;;fumarase A, EC 4.2.1.2
   (S)-malate ⇌ fumarate + H2O  (system)
   Genes: lp_1112

2. aspartate transaminase;aspartate aminotransferase, EC 2.6.1.1
   2-oxoglutarate + L-aspartate ⇌ L-glutamate + oxaloacetate  (system)
   Genes: lp_1739

3. glutamate dehydrogenase 2 (NADP-dependent);glutamate dehydrogenase 1 (NADP-dependent);glutamate dehydrogenase (NADP-dependent);L-glutamate:NADP+ oxidoreductase (deaminating), EC 1.4.1.4
   L-glutamate + NADP+ + H2O ⇌ 2-oxoglutarate + ammonium + NADPH + H+  (system)
   Genes: lp_1169